Glycolysis / Gluconeogenesis in Ureaplasma parvum serovar 3 str ATCC 27815
Subsystem of EMBL GEMs Ureaplasma parvum serovar 3 str ATCC 27815, a genome-scale metabolic model of Ureaplasma parvum serovar 3 str ATCC 27815. It holds 8 reactions and 7 genes.
The model file names no subsystems; reactions are grouped by the subsystem or pathway that their identifiers have in BiGG, VMH, KEGG or MetaCyc, so a group may be only a fragment of its pathway.

1. Enolase (ENO), EC 4.2.1.11
   D-Glycerate 2-phosphate <=> H2O + Phosphoenolpyruvate  (cytosol)
   Genes: WP_006688966.1

2. Pyruvate kinase (PYK), EC 2.7.1.40
   ADP + H+ + Phosphoenolpyruvate => ATP + Pyruvate  (cytosol)
   Genes: WP_006689159.1

3. Phosphofructokinase (PFK), EC 2.7.1.11
   ATP + D-Fructose 6-phosphate => ADP + D-Fructose 1,6-bisphosphate + H+  (cytosol)
   Genes: WP_006689121.1

4. Fructose-bisphosphate aldolase (FBA), EC 4.1.2.13
   D-Fructose 1,6-bisphosphate <=> Dihydroxyacetone phosphate + Glyceraldehyde 3-phosphate  (cytosol)
   Genes: WP_006688794.1

5. Triose-phosphate isomerase (TPI), EC 5.3.1.1
   Dihydroxyacetone phosphate <=> Glyceraldehyde 3-phosphate  (cytosol)
   Genes: WP_006688831.1

6. Glyceraldehyde-3-phosphate dehydrogenase (GAPD), EC 1.2.1.59
   Glyceraldehyde 3-phosphate + NAD+ + Phosphate <=> 3-Phospho-D-glyceroyl phosphate + H+ + NADH  (cytosol)

7. Phosphoglycerate kinase (PGK), EC 2.7.2.3
   3-Phospho-D-glycerate + ATP <=> 3-Phospho-D-glyceroyl phosphate + ADP  (cytosol)
   Genes: WP_006688945.1

8. Phosphoglycerate mutase (PGM), EC 5.4.2.12
   D-Glycerate 2-phosphate <=> 3-Phospho-D-glycerate  (cytosol)
   Genes: WP_006688824.1

Genes: WP_006688966.1, WP_006688794.1, WP_006689121.1, WP_006688945.1, WP_006688824.1, WP_006689159.1, WP_006688831.1